Propanoate metabolism in Saccharomyces cerevisiae S288C
Subsystem of wMC1 (hongzhonglu/digital_cell_course), a genome-scale metabolic model of Saccharomyces cerevisiae S288C. It holds 27 reactions and 22 genes.
The model file names no subsystems; reactions are grouped by the subsystem or pathway that their identifiers have in BiGG, VMH, KEGG or MetaCyc, so a group may be only a fragment of its pathway.

reaction | equation | compartment | EC | gene rule | PMID
4-aminobutyrate transaminase (No1) | 2-oxoglutarate + gamma-aminobutyrate + 1.80375e-05 prot_P17649 -> L-glutamate + succinic semialdehyde | cytoplasm | - | UGA1 | -
acetyl-CoA synthetase (arm) | acetate + ATP + CoA -> pmet_r_0112 | cytoplasm | - | ACS1 or ACS2 | -
acetyl-CoA synthetase (No1) | acetate [mitochondrion] + ATP [mitochondrion] + CoA [mitochondrion] + 4.45157e-06 prot_Q01574 [cytoplasm] -> acetyl-CoA [mitochondrion] + AMP [mitochondrion] + diphosphate [mitochondrion] | several | - | ACS1 | -
acetyl-CoA C-acetyltransferase (No1) | 2 acetyl-CoA [mitochondrion] + 3.08642e-07 prot_P41338 [cytoplasm] -> acetoacetyl-CoA [mitochondrion] + CoA [mitochondrion] | several | - | ERG10 | -
acetyl-CoA C-acetyltransferase (reversible) (No1) | acetoacetyl-CoA [mitochondrion] + CoA [mitochondrion] + 5.55556e-11 prot_P41338 [cytoplasm] -> 2 acetyl-CoA [mitochondrion] | several | - | ERG10 | -
acetyl-Coa carboxylase (No1) | acetyl-CoA [mitochondrion] + ATP [mitochondrion] + bicarbonate [mitochondrion] + 2.35405e-05 prot_P32874 [cytoplasm] -> ADP [mitochondrion] + H+ [mitochondrion] + malonyl-CoA [mitochondrion] + phosphate [mitochondrion] | several | - | HFA1 | -
acetyl-CoA synthetase nuclear (No1) | acetate [nucleus] + ATP [nucleus] + CoA [nucleus] + 4.45157e-06 prot_P52910 [cytoplasm] -> acetyl-CoA [nucleus] + AMP [nucleus] + diphosphate [nucleus] | several | - | ACS2 | -
glycine cleavage system (No1) | L-glycine [mitochondrion] + NAD [mitochondrion] + THF [mitochondrion] + 1.6898e-07 prot_P39726 [cytoplasm] + 1.6898e-07 prot_P48015 [cytoplasm] + 1.6898e-07 prot_P09624 [cytoplasm] + 1.6898e-07 prot_P49095 [cytoplasm] -> 5,10-methylenetetrahydrofolate [mitochondrion] + ammonium [mitochondrion] + CO2 [mitochondrion] + NADH [mitochondrion] | several | - | GCV3 and GCV1 and LPD1 and GCV2 | -
glycine-cleavage complex (lipoamide) (No1) | H+ [mitochondrion] + L-glycine [mitochondrion] + lipoamide [mitochondrion] + 4.28009e-07 prot_P39726 [cytoplasm] + 4.28009e-07 prot_P48015 [cytoplasm] + 4.28009e-07 prot_P09624 [cytoplasm] + 4.28009e-07 prot_P49095 [cytoplasm] -> CO2 [mitochondrion] + S(8)-aminomethyldihydrolipoamide [mitochondrion] | several | - | GCV3 and GCV1 and LPD1 and GCV2 | -
glycine-cleavage system (lipoamide) (No1) | S(8)-aminomethyldihydrolipoamide [mitochondrion] + THF [mitochondrion] + 1.6898e-07 prot_P39726 [cytoplasm] + 1.6898e-07 prot_P48015 [cytoplasm] + 1.6898e-07 prot_P09624 [cytoplasm] + 1.6898e-07 prot_P49095 [cytoplasm] -> 5,10-methylenetetrahydrofolate [mitochondrion] + ammonium [mitochondrion] + dihydrolipoamide [mitochondrion] | several | - | GCV3 and GCV1 and LPD1 and GCV2 | -
glycine-cleavage complex (lipoamide) (arm) | dihydrolipoamide + NAD -> pmet_r_0505 | mitochondrion | - | (GCV3 and GCV1 and LPD1 and GCV2) or (KGD2 and LPD1 and KGD1) | -
L-lactaldehyde:NADP+ 1-oxidoreductase (arm) | H+ + methylglyoxal + NADPH -> pmet_r_0688 | cytoplasm | - | GRE3 or GRE2 | -
oxoglutarate dehydrogenase (lipoamide) (No1) | 2-oxoglutarate [mitochondrion] + H+ [mitochondrion] + lipoamide [mitochondrion] + 9.99201e-06 prot_P09624 [cytoplasm] + 9.99201e-06 prot_P19262 [cytoplasm] + 9.99201e-06 prot_P20967 [cytoplasm] -> CO2 [mitochondrion] + S(8)-succinyldihydrolipoamide [mitochondrion] | several | - | KGD1 and KGD2 and LPD1 | -
oxoglutarate dehydrogenase (dihydrolipoamide S-succinyltransferase) (No1) | CoA [mitochondrion] + S(8)-succinyldihydrolipoamide [mitochondrion] + 9.99201e-06 prot_P09624 [cytoplasm] + 9.99201e-06 prot_P19262 [cytoplasm] + 9.99201e-06 prot_P20967 [cytoplasm] -> dihydrolipoamide [mitochondrion] + succinyl-CoA [mitochondrion] | several | - | KGD1 and KGD2 and LPD1 | -
succinate-CoA ligase (ADP-forming) (No1) | ADP [mitochondrion] + phosphate [mitochondrion] + succinyl-CoA [mitochondrion] + 1.38198e-06 prot_P53312 [cytoplasm] + 1.38198e-06 prot_P53598 [cytoplasm] -> ATP [mitochondrion] + CoA [mitochondrion] + succinate [mitochondrion] | several | - | LSC2 and LSC1 | -
pyruvate dehydrogenase (No1) | CoA [mitochondrion] + NAD [mitochondrion] + pyruvate [mitochondrion] + 3.97393e-06 prot_P09624 [cytoplasm] + 3.97393e-06 prot_P32473 [cytoplasm] + 3.97393e-06 prot_P16387 [cytoplasm] + 3.97393e-06 prot_P16451 [cytoplasm] + 3.97393e-06 prot_P12695 [cytoplasm] -> acetyl-CoA [mitochondrion] + CO2 [mitochondrion] + NADH [mitochondrion] | several | - | PDB1 and PDA1 and LPD1 and PDX1 and LAT1 | -
tetrahydrofolate aminomethyltransferase (No1) | 5,10-methenyl-THF [mitochondrion] + H2O [mitochondrion] + 1.6898e-07 prot_P39726 [cytoplasm] + 1.6898e-07 prot_P48015 [cytoplasm] + 1.6898e-07 prot_P09624 [cytoplasm] + 1.6898e-07 prot_P49095 [cytoplasm] -> 5-formyltetrahydrofolic acid [mitochondrion] + H+ [mitochondrion] | several | - | GCV3 and GCV1 and LPD1 and GCV2 | -
acetyl-CoA C-acetyltransferase (No1) | 2 acetyl-CoA + 3.08642e-07 prot_P41338 -> acetoacetyl-CoA + CoA | cytoplasm | - | ERG10 | -
acetyl-CoA C-acetyltransferase (reversible) (No1) | acetoacetyl-CoA + CoA + 5.55556e-11 prot_P41338 -> 2 acetyl-CoA | cytoplasm | - | ERG10 | -
acetyl-CoA carboxylase, reaction (No1) | acetyl-CoA + ATP + bicarbonate + 8.5022e-06 prot_P48445 + 8.5022e-06 prot_Q00955 -> ADP + H+ + malonyl-CoA + phosphate | cytoplasm | - | BPL1 and ACC1 | -
aconitase (No1) | 2-methylcitrate [mitochondrion] + 0.000195343 prot_Q12428 [cytoplasm] -> (2S,3R)-3-hydroxybutane-1,2,3-tricarboxylic acid [mitochondrion] | several | - | PDH1 | -
aconitase (reversible) (No1) | (2S,3R)-3-hydroxybutane-1,2,3-tricarboxylic acid [mitochondrion] + 0.000195343 prot_Q12428 [cytoplasm] -> 2-methylcitrate [mitochondrion] | several | - | PDH1 | -
glycine-cleavage complex (lipoylprotein) (No1) | H+ [mitochondrion] + L-glycine [mitochondrion] + lipoylprotein [mitochondrion] + 1.6898e-07 prot_P39726 [cytoplasm] + 1.6898e-07 prot_P48015 [cytoplasm] + 1.6898e-07 prot_P09624 [cytoplasm] + 1.6898e-07 prot_P49095 [cytoplasm] -> CO2 [mitochondrion] + S(8)-aminomethyldihydrolipoylprotein [mitochondrion] | several | - | GCV3 and GCV1 and LPD1 and GCV2 | -
glycine-cleavage complex (lipoylprotein) (No1) | S(8)-aminomethyldihydrolipoylprotein [mitochondrion] + THF [mitochondrion] + 1.6898e-07 prot_P39726 [cytoplasm] + 1.6898e-07 prot_P48015 [cytoplasm] + 1.6898e-07 prot_P09624 [cytoplasm] + 1.6898e-07 prot_P49095 [cytoplasm] -> 5,10-methylenetetrahydrofolate [mitochondrion] + ammonium [mitochondrion] + dihydrolipoylprotein [mitochondrion] | several | - | GCV3 and GCV1 and LPD1 and GCV2 | -
glycine-cleavage complex (lipoylprotein) (No1) | dihydrolipoylprotein [mitochondrion] + NAD [mitochondrion] + 1.6898e-07 prot_P39726 [cytoplasm] + 1.6898e-07 prot_P48015 [cytoplasm] + 1.6898e-07 prot_P09624 [cytoplasm] + 1.6898e-07 prot_P49095 [cytoplasm] -> H+ [mitochondrion] + lipoylprotein [mitochondrion] + NADH [mitochondrion] | several | - | GCV3 and GCV1 and LPD1 and GCV2 | -
itaconate-CoA ligase (ADP-forming) (No1) | ATP [mitochondrion] + CoA [mitochondrion] + itaconate [mitochondrion] + 4.72411e-06 prot_P53312 [cytoplasm] + 4.72411e-06 prot_P53598 [cytoplasm] -> ADP [mitochondrion] + itaconyl-CoA [mitochondrion] + phosphate [mitochondrion] | several | - | LSC2 and LSC1 | -
itaconate-CoA ligase (ADP-forming) (reversible) (No1) | ADP [mitochondrion] + itaconyl-CoA [mitochondrion] + phosphate [mitochondrion] + 1.26263e-05 prot_P53312 [cytoplasm] + 1.26263e-05 prot_P53598 [cytoplasm] -> ATP [mitochondrion] + CoA [mitochondrion] + itaconate [mitochondrion] | several | - | LSC2 and LSC1 | -

Genes: UGA1, ERG10, HFA1, BPL1, ACC1, ACS1, ACS2, PDH1, GCV3, GCV1, LPD1, GCV2, KGD2, KGD1, LSC2, LSC1, GRE3, GRE2, PDB1, PDA1, PDX1, LAT1